Cardiolipin Biosynthesis CL(10:0/12:0/18:1(9Z)/20:1(13Z)) (SMP0003084, PW003882)

Organism: Saccharomyces cerevisiae
Category: Metabolite Pathway / Metabolic

Description
The biosynthesis of cardiolipin (CL) begins in the endoplasmic reticulum. Glycerone phosphate interacts with an NADPH resulting in the release of NADP and glycerol 3-phosphate. Glycerol 3-phosphate reacts with glycerol-3-phosphate O-acyltransferase resulting in the release of 1-acyl-sn-glycerol 3-phosphate (lysophosphatidic acid or LysoPA). The resulting compound reacts with an acyl-CoA via lysophosphatidate acyltransferase, resulting in the release of a phosphatidic acid (PA or 1,2-diacyl-sn-glycerol 3-phosphate). Phosphatidic acid is transported to the mitochondrial outer membrane. Once in, it gets transported into the mitochondrial inner membrane. The phosphatidic acid reacts with cytidine triphosphate through a phosphatidate cytidyltransferase resulting in the release of a CDP-diacylglycerol (CDP-DG). The resulting compound reacts with a glycerol 3-phosphate through a CDP-diacylglycerol-glycerol-3-phosphate 3-phosphatidyltransferase resulting in the release of cytidine monophosphate and phosphatidylglycerophosphate (PGP). PGP reacts with phosphatidylglycerophosphatase GEP4 resulting in the release of phosphatidylglycerol (PG). PG reacts with a CDP-DG through a cardiolipin synthase resulting in the release of CL and cytidine monophosphate. Cardiolipin remodelling begins with the removal of an acyl chain to form 1-monolysocardiolipin (1-MLCL) via the lipase Cld1p. This is followed by the enzyme Taz1p transferring an acyl chain from a phospholipid (e.g. phosphatidylcholine) to reform cardiolipin.

Proteins
Glycerol-3-phosphate O-acyltransferase 2 (GPT2, P36148); Glycerol-3-phosphate O-acyltransferase 1 (SCT1, P32784); acyl-CoA:lyso-phospholipid acyltransferase (ALE1, Q08548); Probable 1-acyl-sn-glycerol-3-phosphate acyltransferase (SLC1, P33333); Lipase 4 (TGL4, P36165); Lysophosphatidic acid:oleoyl-CoA acyltransferase 1 (LOA1, Q06508); Lipase 5 (TGL5, Q12043); CDP-diacylglycerol--glycerol-3-phosphate 3-phosphatidyltransferase (PGS1, P25578); Phosphatidate cytidylyltransferase, mitochondrial (TAM41, P53230); Phosphatidylglycerophosphatase GEP4, mitochondrial (GEP4, P38812); Protein UPS1, mitochondrial (UPS1, Q05776); Mitochondrial distribution and morphology protein 34 (MDM34, P53083); Phosphatidate cytidylyltransferase (CDS1, P38221); Mitochondrial distribution and morphology protein 35 (MDM35, O60200); Maintenance of mitochondrial morphology protein 1 (MMM1, P41800); Mitochondrial distribution and morphology protein 10 (MDM10, P18409); Mitochondrial distribution and morphology protein 12 (MDM12, Q92328); Cardiolipin synthase (CMP-forming) (CRD1, Q07560); lipase Cldp1 (CENPK1137D_3078, N1P9W4); transacylase Taz1p (CENPK1137D_1833, N1NWI7)

Metabolites
(2E)-Hexadecenoyl-CoA; 1-MLCL(0:0/10:0/12:0/18:1(9Z)); 1-palmitoylglycerol 3-phosphate; 2-MLCL(10:0/12:0/18:1(9Z)/0:0); CDP-DG(10:0/12:0); CDP-DG(18:1(9Z)/20:1(13Z)); CL(10:0/12:0/18:1(9Z)/20:1(13Z)); Coenzyme A; Cytidine monophosphate; Cytidine triphosphate; Glycerol 3-phosphate; Glycerone phosphate; Hydrogen Ion; NADP; NADPH; PA(10:0/12:0); PG(16:0/16:0); PGP(16:0/16:0); Palmityl-CoA; Phosphate; Pyrophosphate; Water

Reactions
1. Hydrogen Ion + Glycerone phosphate + NADPH => NADP + Glycerol 3-phosphate
2. (2E)-Hexadecenoyl-CoA + Glycerol 3-phosphate => Coenzyme A + 1-palmitoylglycerol 3-phosphate; enzyme: Glycerol-3-phosphate O-acyltransferase (GPT2, SCT1)
3. Palmityl-CoA + 1-palmitoylglycerol 3-phosphate => Coenzyme A + PA(10:0/12:0); enzyme: oleoyl-CoA: lysophosphatidate acyltransferase (LOA1, ALE1, TGL4, SLC1, TGL5)
4. Transport: PA(10:0/12:0) [Endoplasmic Reticulum] => PA(10:0/12:0) [Mitochondrial Outer Membrane]; transporter: ERMES COMPLEX (MMM1, MDM12, MDM10, MDM34)
5. Transport: PA(10:0/12:0) [Mitochondrial Outer Membrane] => PA(10:0/12:0) [Inner Membrane]; transporter: Ups1/Mdm35p heterodimer (UPS1, MDM35)
6. PA(10:0/12:0) + Cytidine triphosphate + Hydrogen Ion => CDP-DG(10:0/12:0) + Pyrophosphate; enzyme: Phosphatidate cytidylyltransferase (CDS1, TAM41); EC 2.7.7.41
7. CDP-DG(10:0/12:0) + Glycerol 3-phosphate => Cytidine monophosphate + PGP(16:0/16:0) + Hydrogen Ion; enzyme: CDP-diacylglycerol--glycerol-3-phosphate 3-phosphatidyltransferase (PGS1); EC 2.7.8.5
8. Water + PGP(16:0/16:0) => PG(16:0/16:0) + Phosphate; enzyme: Phosphatidylglycerophosphatase GEP4, mitochondrial (GEP4); EC 3.1.3.27
9. CDP-DG(18:1(9Z)/20:1(13Z)) + PG(16:0/16:0) => Cytidine monophosphate + CL(10:0/12:0/18:1(9Z)/20:1(13Z)) + Hydrogen Ion; enzyme: Cardiolipin synthase (CMP-forming) (CRD1); EC 2.7.8.41
10. CL(10:0/12:0/18:1(9Z)/20:1(13Z)) => CL(10:0/12:0/18:1(9Z)/20:1(13Z)) (the change is not specified)
11. CL(10:0/12:0/18:1(9Z)/20:1(13Z)) => 1-MLCL(0:0/10:0/12:0/18:1(9Z)); enzyme: lipase Cldp1 (CENPK1137D_3078)
12. 1-MLCL(0:0/10:0/12:0/18:1(9Z)) => 2-MLCL(10:0/12:0/18:1(9Z)/0:0)
13. 2-MLCL(10:0/12:0/18:1(9Z)/0:0) => 2-MLCL(10:0/12:0/18:1(9Z)/0:0) (the change is not specified)
14. 2-MLCL(10:0/12:0/18:1(9Z)/0:0) => CL(10:0/12:0/18:1(9Z)/20:1(13Z)); enzyme: transacylase Taz1p (CENPK1137D_1833)

References
PMID 8196651, PMID 7961476, PMID 15210723, PMID 7476212, PMID 8789261, PMID 9169874, PMID 11544256, PMID 8196765, PMID 24374639, PMID 7608137, PMID 1332308, PMID 8972579, PMID 8203164